Glycolysis / Gluconeogenesis in Prevotella nigrescens ATCC 33563
Subsystem of EMBL GEMs Prevotella nigrescens ATCC 33563, a genome-scale metabolic model of Prevotella nigrescens ATCC 33563. It holds 16 reactions and 22 genes.
The model file names no subsystems; reactions are grouped by the subsystem or pathway that their identifiers have in BiGG, VMH, KEGG or MetaCyc, so a group may be only a fragment of its pathway.

1. Enolase, EC 4.2.1.11
   D-Glycerate 2-phosphate <-> H2O + Phosphoenolpyruvate  (cytosol)
   Genes: eno

2. Pyruvate kinase, EC 2.7.1.40
   ADP + H+ + Phosphoenolpyruvate -> ATP + Pyruvate  (cytosol)
   Genes: pyk or fabF

3. Glycine-cleavage complex, EC 1.8.1.4
   NAD+ + Dihydrolipolprotein -> H+ + NADH + Lipoylprotein  (cytosol)
   Genes: WP_004366010.1 or (WP_004366010.1 and WP_004366011.1 and WP_004366012.1 and WP_004366013.1)

4. Hexokinase (D-glucose:ATP), EC 2.7.1.2
   ATP + D-Glucose -> ADP + D-Glucose 6-phosphate + H+  (cytosol)
   Genes: WP_004366016.1

5. Glucose-6-phosphate isomerase, EC 5.3.1.9
   D-Glucose 6-phosphate <-> D-Fructose 6-phosphate  (cytosol)
   Genes: WP_004366475.1

6. Phosphofructokinase, EC 2.7.1.11
   ATP + D-Fructose 6-phosphate -> ADP + D-Fructose 1,6-bisphosphate + H+  (cytosol)
   Genes: pfkA

7. Fructose-bisphosphate aldolase, EC 4.1.2.13
   D-Fructose 1,6-bisphosphate <-> Dihydroxyacetone phosphate + Glyceraldehyde 3-phosphate  (cytosol)
   Genes: J5A59_RS11660

8. Triose-phosphate isomerase, EC 5.3.1.1
   Dihydroxyacetone phosphate <-> Glyceraldehyde 3-phosphate  (cytosol)
   Genes: WP_004366382.1 or WP_004366493.1

9. Glyceraldehyde-3-phosphate dehydrogenase, EC 1.2.1.59
   Glyceraldehyde 3-phosphate + NAD+ + Phosphate <-> 3-Phospho-D-glyceroyl phosphate + H+ + NADH  (cytosol)
   Genes: WP_004366354.1

10. Phosphoglycerate kinase, EC 2.7.2.3
   3-Phospho-D-glycerate + ATP <-> 3-Phospho-D-glyceroyl phosphate + ADP  (cytosol)
   Genes: WP_004366493.1

11. Fructose-bisphosphatase, EC 3.1.3.11
   D-Fructose 1,6-bisphosphate + H2O -> D-Fructose 6-phosphate + Phosphate  (cytosol)
   Genes: J5A59_RS09215

12. Phosphofructokinase (ppi-dependent, EC 2.7.1.90
   D-Fructose 6-phosphate + Diphosphate -> D-Fructose 1,6-bisphosphate + H+ + Phosphate  (cytosol)
   Genes: WP_004365932.1

13. Phosphoglycerate mutase, EC 5.4.2.12
   D-Glycerate 2-phosphate <-> 3-Phospho-D-glycerate  (cytosol)
   Genes: WP_004366882.1 or WP_004367185.1

14. Glycogen phosphorylase
   Glycogen + Phosphate -> D-Glucose 1-phosphate  (cytosol)
   Genes: WP_004365598.1 or WP_004367103.1

15. Glucose-1-phosphate adenylyltransferase, EC 2.7.7.27
   ATP + D-Glucose 1-phosphate + H+ -> ADPglucose + Diphosphate  (cytosol)

16. Glycogen synthase (ADPGlc), EC 2.4.1.21
   ADPglucose -> ADP + Glycogen + H+  (cytosol)
   Genes: WP_004365964.1 or J5A59_RS01650